Aminoacyl-tRNA biosynthesis in Cutibacterium acnes HL096PA1
Subsystem of 1134454.3 (emmamglass/PATHGENN), a genome-scale metabolic model of Cutibacterium acnes HL096PA1. It holds 20 reactions and 31 genes.
The model file names no subsystems; reactions are grouped by the subsystem or pathway that their identifiers have in BiGG, VMH, KEGG or MetaCyc, so a group may be only a fragment of its pathway.
Gene identifiers with a prefix, such as pak:HMPREF0675_4458, appear to be sequence matches in KEGG and can belong to other species.

reaction | equation | compartment | EC | gene rule | PMID
L-Tyrosine:tRNA(Tyr) ligase (AMP-forming) | L-Tyrosine + tRNA(Tyr) + ATP ⇌ AMP + L-Tyrosyl-tRNA(Tyr) + PPi + H+ | cytosol | 6.1.1.1 | pak:HMPREF0675_4458 or mbc:MYB_02065 | -
L-Proline:tRNA(Pro) ligase (AMP-forming) | tRNA(Pro) + L-Proline + ATP ⇌ L-Prolyl-tRNA(Pro) + PPi + AMP + 2 H+ | cytosol | 6.1.1.15 | arh:AHiyo8_14170 or pach:PAGK_0679 | -
L-Valine:tRNAVal ligase (AMP-forming) | L-Valine + tRNA(Val) + ATP ⇌ L-Valyl-tRNA(Val) + PPi + AMP + H+ | cytosol | 6.1.1.9 | pak:HMPREF0675_4635 | -
L-Phenylalanine:tRNA(Ala) ligase (AMP-forming) | L-Phenylalanine + tRNA(Phe) + ATP ⇌ L-Phenylalanyl-tRNA(Phe) + PPi + AMP + H+ | cytosol | 6.1.1.20 | pak:HMPREF0675_4462 or kit:CFP65_1165 or pac:PPA1409 | -
L-Lysine:tRNALys ligase (AMP-forming) | tRNA(Lys) + ATP + L-Lysine ⇌ L-Lysyl-tRNA + PPi + AMP | cytosol | 6.1.1.6 | sng:SNE_A16900 or pac:PPA0181 or pach:PAGK_0598 | -
L-Tryptophan -tRNA(Trp) ligase (AMP-forming) | L-Tryptophan + tRNA(Trp) + ATP ⇌ L-Tryptophanyl-tRNA(Trp) + PPi + AMP + H+ | cytosol | 6.1.1.2 | mtuh:I917_23420 or pak:HMPREF0675_4366 | -
Aspartyl-tRNA synthetase | tRNA(Asp) + ATP + L-Aspartate ⇌ L-Aspartyl-tRNA(Asp) + PPi + AMP + H+ | cytosol | 6.1.1.12, 6.1.1.23 | sna:Snas_2521 or pak:HMPREF0675_4236 | -
L-Threonine:tRNA(Thr) ligase (AMP-forming) | tRNA(Thr) + ATP + L-Threonine ⇌ L-Threonyl-tRNA(Thr) + PPi + AMP + 2 H+ | cytosol | 6.1.1.3 | pac:PPA1076 | -
Alanine---Trna Ligase | tRNA(Ala) + ATP + L-Alanine ⇌ L-Alanyl-tRNA + PPi + AMP + H+ | cytosol | 6.1.1.7 | pak:HMPREF0675_4239 | -
Arginyl-tRNA synthetase | tRNA(Arg) + ATP + L-Arginine ⇌ L-Arginyl-tRNA + PPi + AMP + H+ | cytosol | 6.1.1.19 | pav:TIA2EST22_10380 | -
L-Serine:tRNA(Ser) ligase (AMP-forming) | tRNA(Ser) + ATP + L-Serine ⇌ L-Seryl-tRNA(Ser) + PPi + AMP + 2 H+ | cytosol | 6.1.1.11 | pac:PPA2219 | -
L-Methionine:tRNAMet ligase (AMP-forming) | tRNA(Met) + ATP + L-Methionine ⇌ PPi + AMP + H+ + L-Methionyl-tRNA | cytosol | 6.1.1.10 | pak:HMPREF0675_4781 | -
Histidyl-tRNA synthetase | tRNA(His) + ATP + L-Histidine ⇌ L-Histidyl-tRNA(His) + PPi + AMP + H+ | cytosol | 6.1.1.21 | pak:HMPREF0675_4230 | -
L-Leucine:tRNA(Leu) ligase (AMP-forming) | tRNA(Leu) + ATP + L-Leucine ⇌ PPi + AMP + H+ + L-Leucyl-tRNA | cytosol | 6.1.1.4 | pak:HMPREF0675_3951 | -
L-Cysteine:tRNA(Cys) ligase (AMP-forming) | tRNA(Cys) + ATP + L-Cysteine ⇌ L-Cysteinyl-tRNA(Cys) + PPi + AMP + H+ | cytosol | 6.1.1.16 | pak:HMPREF0675_3419 | -
Isoleucyl-tRNA synthetase | tRNA(Ile) + ATP + L-Isoleucine ⇌ L-Isoleucyl-tRNA(Ile) + PPi + AMP + H+ | cytosol | 6.1.1.5 | gxl:H845_2502 or pach:PAGK_0246 | -
Glycine:tRNA(Gly) ligase (AMP-forming) | ATP + Glycine + tRNA(Gly) ⇌ PPi + AMP + H+ + Glycyl-tRNA(Gly) | cytosol | 6.1.1.14 | pak:HMPREF0675_4005 | -
Glu-Trna(Gln):L-Glutamine Amido-Ligase(Adp-Forming) | Glu-tRNA(Gln) + H2O + ATP + L-Glutamine ⇌ Gln-tRNA(Gln) + ADP + Phosphate + L-Glutamate + H+ | cytosol | 6.3.5.7 | pak:HMPREF0675_4184 or era:ERE_19120 or pak:HMPREF0675_4185 or pac:PPA1124 | -
Asp-tRNA(Asn):L-glutamine amido-ligase (ADP-forming) | Asn-tRNA(Asn) + ADP + Phosphate + L-Glutamate + 2 H+ ⇌ Asp-tRNA(Asn) + H2O + ATP + L-Glutamine | cytosol | 6.3.5.6 | pak:HMPREF0675_4184 or era:ERE_19120 or pak:HMPREF0675_4185 or pac:PPA1124 | -
L-Glutamine:tRNA(Gln) ligase (AMP-forming) | tRNA(Gln) + ATP + L-Glutamine ⇌ Gln-tRNA(Gln) + PPi + AMP + H+ | cytosol | 6.1.1.18 | pac:PPA1870 | -